Peptostreptococcaceae_MAG_01_testmultiplegenomes (TheMEMOLab/SalmonMicrobialGenomeAtlas_SMGA): Vitamin B2 metabolism
Organism: an organism or community that the file does not name
10 reactions and 6 genes.

- D-ribulose 5-phosphate(2-) => 3,4-dihydroxy-2-butanone 4-phosphate + Formate + H+ in the cytosol. 3,4-Dihydroxy-2-butanone-4-phosphate synthase (EC 4.1.99.12), encoded by Peptostreptococcaceae_MAG_01__testmultiplegenomes.RAST.CDS.1020.
- 4-(1-D-Ribitylamino)-5-aminouracil + 3,4-dihydroxy-2-butanone 4-phosphate => 6,7-Dimethyl-8-(1-D-ribityl)lumazine + 2 H2O + phosphate in the cytosol. riboflavin synthase (EC 2.5.1.78, 2.5.1.9), encoded by Peptostreptococcaceae_MAG_01__testmultiplegenomes.RAST.CDS.1021.
- 2 6,7-Dimethyl-8-(1-D-ribityl)lumazine => 4-(1-D-Ribitylamino)-5-aminouracil + Riboflavin in the cytosol. riboflavin synthase (EC 2.5.1.9), encoded by Peptostreptococcaceae_MAG_01__testmultiplegenomes.RAST.CDS.1019.
- ATP + Riboflavin => ADP + FMN + H+ in the cytosol. Riboflavin Kinase (EC 2.7.1.26), no gene assigned.
- ATP + FMN + H+ => FAD + Diphosphate in the cytosol. FMN Adenylyltransferase (EC 2.7.7.2), no gene assigned.
- FAD + H2O => AMP + FMN + 2 H+ in the cytosol. FAD Diphosphatase (EC 3.6.1.18, 3.6.1.9), no gene assigned.
- GTP + 3 H2O => 2,5-Diamino-6-hydroxy-4-(5-phosphoribosylamino)-pyrimidine + Formate + 2 H+ + Diphosphate in the cytosol. GTP cyclohydrolase II, encoded by Peptostreptococcaceae_MAG_01__testmultiplegenomes.RAST.CDS.1020.
- 2,5-Diamino-6-hydroxy-4-(5-phosphoribosylamino)-pyrimidine + H2O + H+ => 5-Amino-6-(5-phosphoribosylamino)uracil + Ammonium in the cytosol. diaminohydroxyphosphoribosylaminopyrimidine deaminase, encoded by Peptostreptococcaceae_MAG_01__testmultiplegenomes.RAST.CDS.1018.
- 5-Amino-6-(5-phosphoribosylamino)uracil + H+ + NADPH => 5-Amino-6-(5-phosphoribitylamino)uracil + NADP+ in the cytosol. 5-amino-6-(5-phosphoribosylamino)uracil reductase (EC 1.1.1.193), encoded by Peptostreptococcaceae_MAG_01__testmultiplegenomes.RAST.CDS.1018.
- ATP + GTP => AMP + Guanosine 3-diphosphate 5-triphosphate + H+ in the cytosol. GTP diphosphokinase (EC 2.7.6.5), encoded by Peptostreptococcaceae_MAG_01__testmultiplegenomes.RAST.CDS.393 or Peptostreptococcaceae_MAG_01__testmultiplegenomes.RAST.CDS.1596.